Biosynthesis of amino acids - Hoeflea alexandrii
KEGG pathway hoax01230
Organism: Hoeflea alexandrii (Prokaryotes > Bacteria > Alphaproteobacteria > Hoeflea)
Projected from a reference pathway through KEGG orthologs, so not all of it need apply to this organism.
Only part of this genome's gene assignments is listed here.
Class: Pathway map

## Valine/isoleucine biosynthesis, pyruvate => valine / 2-oxobutanoate => isoleucine (module M00019, complete in this genome)
1. Pyruvate => (S)-2-Acetolactate. (S)-2-Acetolactate + CO2 <=> 2 Pyruvate (R00226, EC 2.2.1.6). Catalysed by acetolactate synthase I/III small subunit: ilvN (ABWH89_18550).
2. (S)-2-Acetolactate <=> 3-Hydroxy-3-methyl-2-oxobutanoic acid (R05071, EC 1.1.1.86). Catalysed by ketol-acid reductoisomerase: ilvC (ABWH89_18400).
3. 3-Hydroxy-3-methyl-2-oxobutanoic acid => (R)-2,3-Dihydroxy-3-methylbutanoate. (R)-2,3-Dihydroxy-3-methylbutanoate + NADP+ <=> 3-Hydroxy-3-methyl-2-oxobutanoic acid + NADPH + H+ (R04440, EC 1.1.1.86). Catalysed by ketol-acid reductoisomerase: ilvC.
  Alternative to steps 2-3: (S)-2-Acetolactate => (R)-2,3-Dihydroxy-3-methylbutanoate. (R)-2,3-Dihydroxy-3-methylbutanoate + NADP+ <=> (S)-2-Acetolactate + NADPH + H+ (R04439, EC 1.1.1.86). Catalysed by ketol-acid reductoisomerase: ilvC.
4. (R)-2,3-Dihydroxy-3-methylbutanoate => 3-Methyl-2-oxobutanoic acid. (R)-2,3-Dihydroxy-3-methylbutanoate <=> 3-Methyl-2-oxobutanoic acid + H2O (R04441, EC 4.2.1.9). Catalysed by dihydroxy-acid dehydratase: ilvD (ABWH89_01705), ilvD (ABWH89_14385).
5. 3-Methyl-2-oxobutanoic acid <=> L-Valine. Reaction R01214.
6. New starting compound: 2-Oxobutanoate => (S)-2-Aceto-2-hydroxybutanoate. Pyruvate + 2-Oxobutanoate <=> (S)-2-Aceto-2-hydroxybutanoate + CO2 (R08648, EC 2.2.1.6). Catalysed by acetolactate synthase I/III small subunit: ilvN.
7. (S)-2-Aceto-2-hydroxybutanoate <=> (R)-3-Hydroxy-3-methyl-2-oxopentanoate (R05069, EC 1.1.1.86). Catalysed by ketol-acid reductoisomerase: ilvC.
8. (R)-3-Hydroxy-3-methyl-2-oxopentanoate => (R)-2,3-Dihydroxy-3-methylpentanoate. (R)-2,3-Dihydroxy-3-methylpentanoate + NADP+ <=> (R)-3-Hydroxy-3-methyl-2-oxopentanoate + NADPH + H+ (R05068, EC 1.1.1.86). Catalysed by ketol-acid reductoisomerase: ilvC.
9. (R)-2,3-Dihydroxy-3-methylpentanoate => (S)-3-Methyl-2-oxopentanoic acid. (R)-2,3-Dihydroxy-3-methylpentanoate <=> (S)-3-Methyl-2-oxopentanoic acid + H2O (R05070, EC 4.2.1.9). Catalysed by dihydroxy-acid dehydratase: ilvD.
10. (S)-3-Methyl-2-oxopentanoic acid <=> L-Isoleucine. Reaction R02199.

## Lysine biosynthesis, succinyl-DAP pathway, aspartate => lysine (module M00016, complete in this genome)
1. L-Aspartate => 4-Phospho-L-aspartate. Reaction R00480.
2. 4-Phospho-L-aspartate => L-Aspartate 4-semialdehyde. L-Aspartate 4-semialdehyde + Orthophosphate + NADP+ <=> 4-Phospho-L-aspartate + NADPH + H+ (R02291, EC 1.2.1.11). Catalysed by aspartate-semialdehyde dehydrogenase: ABWH89_03480.
3. L-Aspartate 4-semialdehyde => (2S,4S)-4-Hydroxy-2,3,4,5-tetrahydrodipicolinate. Reaction R10147.
4. (2S,4S)-4-Hydroxy-2,3,4,5-tetrahydrodipicolinate => 2,3,4,5-Tetrahydrodipicolinate. 2,3,4,5-Tetrahydrodipicolinate + NAD+ + H2O <=> (2S,4S)-4-Hydroxy-2,3,4,5-tetrahydrodipicolinate + NADH + H+ (R04198, EC 1.17.1.8). Catalysed by 4-hydroxy-tetrahydrodipicolinate reductase: dapB (ABWH89_01920). Alternatively: 2,3,4,5-Tetrahydrodipicolinate + NADP+ + H2O <=> (2S,4S)-4-Hydroxy-2,3,4,5-tetrahydrodipicolinate + NADPH + H+ (R04199, EC 1.17.1.8). Catalysed by 4-hydroxy-tetrahydrodipicolinate reductase: dapB.
5. 2,3,4,5-Tetrahydrodipicolinate => N-Succinyl-2-L-amino-6-oxoheptanedioate. Succinyl-CoA + 2,3,4,5-Tetrahydrodipicolinate + H2O <=> CoA + N-Succinyl-2-L-amino-6-oxoheptanedioate (R04365, EC 2.3.1.117). Catalysed by 2,3,4,5-tetrahydropyridine-2,6-dicarboxylate N-succinyltransferase: dapD (ABWH89_01190).
6. N-Succinyl-2-L-amino-6-oxoheptanedioate => N-Succinyl-LL-2,6-diaminoheptanedioate. Reaction R04475.
7. N-Succinyl-LL-2,6-diaminoheptanedioate => LL-2,6-Diaminoheptanedioate. Reaction R02734.
8. LL-2,6-Diaminoheptanedioate <=> meso-2,6-Diaminoheptanedioate (R02735, EC 5.1.1.7). Catalysed by diaminopimelate epimerase: dapF (ABWH89_03910).
9. meso-2,6-Diaminoheptanedioate => L-Lysine. meso-2,6-Diaminoheptanedioate <=> L-Lysine + CO2 (R00451, EC 4.1.1.20). Catalysed by diaminopimelate decarboxylase: lysA (ABWH89_05340).

## Pentose phosphate pathway, non-oxidative phase, fructose-6P => ribose-5P (module M00007, complete in this genome)
1. D-Fructose 6-phosphate + D-Glyceraldehyde 3-phosphate <=> D-Erythrose 4-phosphate + D-Xylulose 5-phosphate (R01067, EC 2.2.1.1). Catalysed by transketolase: tkt (ABWH89_07790).
2. D-Erythrose 4-phosphate + D-Fructose 6-phosphate <=> Sedoheptulose 7-phosphate + D-Glyceraldehyde 3-phosphate. Sedoheptulose 7-phosphate + D-Glyceraldehyde 3-phosphate <=> D-Erythrose 4-phosphate + D-Fructose 6-phosphate (R08575, EC 2.2.1.2). Catalysed by transaldolase: fsa (ABWH89_04220).
3. Sedoheptulose 7-phosphate + D-Glyceraldehyde 3-phosphate <=> D-Ribose 5-phosphate + D-Xylulose 5-phosphate (R01641, EC 2.2.1.1). Catalysed by transketolase: tkt.
4. D-Xylulose 5-phosphate <=> D-Ribulose 5-phosphate. D-Ribulose 5-phosphate <=> D-Xylulose 5-phosphate (R01529, EC 5.1.3.1). Catalysed by ribulose-phosphate 3-epimerase: rpe (ABWH89_12675), rpe (ABWH89_22430).
5. D-Ribulose 5-phosphate <=> D-Ribose 5-phosphate. D-Ribose 5-phosphate <=> D-Ribulose 5-phosphate (R01056, EC 5.3.1.6). Catalysed by ribose 5-phosphate isomerase A: rpiA (ABWH89_13325).

## Shikimate pathway, phosphoenolpyruvate + erythrose-4P => chorismate (module M00022, complete in this genome)
1. Phosphoenolpyruvate + D-Erythrose 4-phosphate => 2-Dehydro-3-deoxy-D-arabino-heptonate 7-phosphate. Reaction R01826.
2. 2-Dehydro-3-deoxy-D-arabino-heptonate 7-phosphate => 3-Dehydroquinate. 2-Dehydro-3-deoxy-D-arabino-heptonate 7-phosphate <=> 3-Dehydroquinate + Orthophosphate (R03083, EC 4.2.3.4). Catalysed by 3-dehydroquinate synthase: aroB (ABWH89_05205).
3. 3-Dehydroquinate => 3-Dehydroshikimate. 3-Dehydroquinate <=> 3-Dehydroshikimate + H2O (R03084, EC 4.2.1.10). Catalysed by 3-dehydroquinate dehydratase II: aroQ (ABWH89_00695).
4. 3-Dehydroshikimate => Shikimate. Reaction R02413.
5. Shikimate => Shikimate 3-phosphate. ATP + Shikimate <=> ADP + Shikimate 3-phosphate (R02412, EC 2.7.1.71). Catalysed by shikimate kinase: ABWH89_05200.
6. Shikimate 3-phosphate => 5-O-(1-Carboxyvinyl)-3-phosphoshikimate. Reaction R03460.
7. 5-O-(1-Carboxyvinyl)-3-phosphoshikimate => Chorismate. 5-O-(1-Carboxyvinyl)-3-phosphoshikimate <=> Chorismate + Orthophosphate (R01714, EC 4.2.3.5). Catalysed by chorismate synthase: aroC (ABWH89_19705).

## Ornithine biosynthesis, glutamate => ornithine (module M00028, complete in this genome)
1. L-Glutamate => N-Acetyl-L-glutamate. Reaction R00259.
2. N-Acetyl-L-glutamate => N-Acetyl-L-glutamate 5-phosphate. ATP + N-Acetyl-L-glutamate <=> ADP + N-Acetyl-L-glutamate 5-phosphate (R02649, EC 2.7.2.8). Catalysed by acetylglutamate kinase: argB (ABWH89_01155).
3. N-Acetyl-L-glutamate 5-phosphate => N-Acetyl-L-glutamate 5-semialdehyde. N-Acetyl-L-glutamate 5-semialdehyde + Orthophosphate + NADP+ <=> N-Acetyl-L-glutamate 5-phosphate + NADPH + H+ (R03443, EC 1.2.1.38). Catalysed by N-acetyl-gamma-glutamyl-phosphate reductase: argC (ABWH89_17300).
4. N-Acetyl-L-glutamate 5-semialdehyde => N-Acetylornithine. Reaction R02283.
5. N-Acetylornithine => L-Ornithine. N-Acetylornithine + H2O <=> Acetate + L-Ornithine (R00669, EC 3.5.1.16). Catalysed by acetylornithine deacetylase: argE (ABWH89_21070).

## Cysteine biosynthesis, serine => cysteine (module M00021, complete in this genome)
1. L-Serine => O-Acetyl-L-serine. L-Serine + Acetyl-CoA <=> O-Acetyl-L-serine + CoA (R00586, EC 2.3.1.30). Catalysed by serine O-acetyltransferase: cysE (ABWH89_14725), cysE (ABWH89_20320).
2. O-Acetyl-L-serine + Hydrogen sulfide => L-Cysteine. O-Acetyl-L-serine + Hydrogen sulfide <=> L-Cysteine + Acetate (R00897, EC 2.5.1.47). Catalysed by cysteine synthase: cysK (ABWH89_01480).

## Proline biosynthesis, glutamate => proline (module M00015, complete in this genome)
1. L-Glutamate => L-Glutamyl 5-phosphate. ATP + L-Glutamate <=> ADP + L-Glutamyl 5-phosphate (R00239, EC 2.7.2.11). Catalysed by glutamate 5-kinase: proB (ABWH89_04330).
2. L-Glutamyl 5-phosphate => L-Glutamate 5-semialdehyde. Reaction R03313.
3. L-Glutamate 5-semialdehyde => (S)-1-Pyrroline-5-carboxylate. L-Glutamate 5-semialdehyde <=> (S)-1-Pyrroline-5-carboxylate + H2O (R03314). Non-enzymatic.
4. (S)-1-Pyrroline-5-carboxylate => L-Proline. L-Proline + NADP+ <=> (S)-1-Pyrroline-5-carboxylate + NADPH + H+ (R01251, EC 1.5.1.2). Catalysed by pyrroline-5-carboxylate reductase: proC (ABWH89_09025).

## Urea cycle (module M00029, partly present)
1. Ammonia => Carbamoyl phosphate. Reaction R00149.
2. Carbamoyl phosphate + L-Ornithine => L-Citrulline. Carbamoyl phosphate + L-Ornithine <=> Orthophosphate + L-Citrulline (R01398, EC 2.1.3.3). Catalysed by ornithine carbamoyltransferase: argF (ABWH89_00470).
3. L-Citrulline + L-Aspartate => N-(L-Arginino)succinate. Reaction R01954.
4. N-(L-Arginino)succinate => L-Arginine + Fumarate. N-(L-Arginino)succinate <=> Fumarate + L-Arginine (R01086, EC 4.3.2.1). Catalysed by argininosuccinate lyase: argH (ABWH89_05350).
5. L-Arginine => L-Ornithine + Urea. L-Arginine + H2O <=> L-Ornithine + Urea (R00551, EC 3.5.3.1). Catalysed by arginase: rocF (ABWH89_22400).

## Serine biosynthesis, glycerate-3P => serine (module M00020, partly present)
1. 3-Phospho-D-glycerate <=> 3-Phosphonooxypyruvate. 3-Phospho-D-glycerate + NAD+ <=> 3-Phosphonooxypyruvate + NADH + H+ (R01513, EC 1.1.1.95). Catalysed by D-3-phosphoglycerate dehydrogenase / 2-oxoglutarate reductase: serA (ABWH89_07990).
2. 3-Phosphonooxypyruvate <=> O-Phospho-L-serine. Reaction R04173.
3. O-Phospho-L-serine => L-Serine. O-Phospho-L-serine + H2O <=> L-Serine + Orthophosphate (R00582, EC 3.1.3.3). Catalysed by phosphoserine phosphatase: serB (ABWH89_18575).

## Further reactions
  L-Homoserine => O-Succinyl-L-homoserine. Succinyl-CoA + L-Homoserine <=> CoA + O-Succinyl-L-homoserine (R01777, EC 2.3.1.46). Catalysed by homoserine O-succinyltransferase/O-acetyltransferase: metA (ABWH89_04710).
  N-Acetyl-L-citrulline => L-Citrulline. N-Acetyl-L-citrulline + H2O <=> Acetate + L-Citrulline (R09107, EC 3.5.1.16). Catalysed by acetylornithine deacetylase: argE.
  Glycerone phosphate <=> D-Glyceraldehyde 3-phosphate. D-Glyceraldehyde 3-phosphate <=> Glycerone phosphate (R01015, EC 5.3.1.1). Catalysed by triosephosphate isomerase (TIM): tpiA (ABWH89_15890).
  D-Glyceraldehyde 3-phosphate <=> 3-Phospho-D-glyceroyl phosphate. D-Glyceraldehyde 3-phosphate + Orthophosphate + NAD+ <=> 3-Phospho-D-glyceroyl phosphate + NADH + H+ (R01061, EC 1.2.1.12). Catalysed by glyceraldehyde 3-phosphate dehydrogenase (phosphorylating): gap (ABWH89_07785).
  2-Phospho-D-glycerate <=> Phosphoenolpyruvate. 2-Phospho-D-glycerate <=> Phosphoenolpyruvate + H2O (R00658, EC 4.2.1.11). Catalysed by enolase 1/2/3: eno (ABWH89_15840).
  L-Methionine => S-Adenosyl-L-methionine. Orthophosphate + Diphosphate + S-Adenosyl-L-methionine <=> ATP + L-Methionine + H2O (R00177, EC 2.5.1.6). Catalysed by S-adenosylmethionine synthetase: metK (ABWH89_01795).
  Indoleglycerol phosphate => L-Tryptophan. L-Serine + Indoleglycerol phosphate <=> L-Tryptophan + D-Glyceraldehyde 3-phosphate + H2O (R02722, EC 4.2.1.20). Catalysed by tryptophan synthase alpha chain: trpA (ABWH89_03105); tryptophan synthase beta chain: trpB (ABWH89_03100).
  O-Phospho-L-homoserine => L-Threonine. O-Phospho-L-homoserine + H2O <=> L-Threonine + Orthophosphate (R01466, EC 4.2.3.1). Catalysed by threonine synthase: thrC (ABWH89_19545).
  D-Fructose 1,6-bisphosphate <=> D-Glyceraldehyde 3-phosphate. D-Fructose 1,6-bisphosphate <=> Glycerone phosphate + D-Glyceraldehyde 3-phosphate (R01068, EC 4.1.2.13). Catalysed by fructose-bisphosphate aldolase, class II: fba (ABWH89_12655).
  (R)-2-Methylmalate => 2-Methylmaleate. (R)-2-Methylmalate <=> 2-Methylmaleate + H2O (R03896, EC 4.2.1.35). Catalysed by 3-isopropylmalate/(R)-2-methylmalate dehydratase large subunit: leuC (ABWH89_04035); 3-isopropylmalate/(R)-2-methylmalate dehydratase small subunit: leuD (ABWH89_06125), ABWH89_06370.
  2-Methylmaleate => D-erythro-3-Methylmalate. 2-Methylmaleate + H2O <=> D-erythro-3-Methylmalate (R03898, EC 4.2.1.35). Catalysed by 3-isopropylmalate/(R)-2-methylmalate dehydratase large subunit: leuC; 3-isopropylmalate/(R)-2-methylmalate dehydratase small subunit: leuD, ABWH89_06370.
  Citrate <=> Isocitrate (R01324, EC 4.2.1.3). Catalysed by aconitate hydratase A / 2-methylisocitrate dehydratase: acnA (ABWH89_03855), acnA (ABWH89_05800).
  5-Phospho-alpha-D-ribose 1-diphosphate => 1-(5-Phospho-D-ribosyl)-ATP. 1-(5-Phospho-D-ribosyl)-ATP + Diphosphate <=> ATP + 5-Phospho-alpha-D-ribose 1-diphosphate (R01071, EC 2.4.2.17). Catalysed by ATP phosphoribosyltransferase: hisG (ABWH89_21480).
  Phosphoribosyl-AMP => 5-(5-Phospho-D-ribosylaminoformimino)-1-(5-phosphoribosyl)-imidazole-4-carboxamide. Phosphoribosyl-AMP + H2O <=> 5-(5-Phospho-D-ribosylaminoformimino)-1-(5-phosphoribosyl)-imidazole-4-carboxamide (R04037, EC 3.5.4.19). Catalysed by phosphoribosyl-AMP cyclohydrolase: hisI (ABWH89_14780).
  N-(5'-Phospho-D-1'-ribulosylformimino)-5-amino-1-(5''-phospho-D-ribosyl)-4-imidazolecarboxamide => D-erythro-1-(Imidazol-4-yl)glycerol 3-phosphate. N-(5'-Phospho-D-1'-ribulosylformimino)-5-amino-1-(5''-phospho-D-ribosyl)-4-imidazolecarboxamide + L-Glutamine <=> D-erythro-1-(Imidazol-4-yl)glycerol 3-phosphate + 1-(5'-Phosphoribosyl)-5-amino-4-imidazolecarboxamide + L-Glutamate (R04558, EC 4.3.2.10). Catalysed by imidazole glycerol-phosphate synthase subunit HisF: hisF (ABWH89_03215); imidazole glycerol-phosphate synthase subunit HisH: hisH (ABWH89_03225).
  L-Histidinol phosphate => L-Histidinol. L-Histidinol phosphate + H2O <=> L-Histidinol + Orthophosphate (R03013, EC 3.1.3.15). Catalysed by histidinol-phosphatase: hisN (ABWH89_07495).
  Pyruvate => Oxaloacetate. ATP + Pyruvate + HCO3- <=> ADP + Orthophosphate + Oxaloacetate (R00344, EC 6.4.1.1). Catalysed by pyruvate carboxylase: pyc (ABWH89_04605).
  3-Methyl-2-oxobutanoic acid => alpha-Isopropylmalate. alpha-Isopropylmalate + CoA <=> Acetyl-CoA + 3-Methyl-2-oxobutanoic acid + H2O (R01213, EC 2.3.3.13). Catalysed by 2-isopropylmalate synthase: leuA (ABWH89_08750), cimA (ABWH89_11555).
  alpha-Isopropylmalate => (2R,3S)-3-Isopropylmalate. (2R,3S)-3-Isopropylmalate <=> alpha-Isopropylmalate (R10170, EC 4.2.1.33). Catalysed by 3-isopropylmalate/(R)-2-methylmalate dehydratase large subunit: leuC; 3-isopropylmalate/(R)-2-methylmalate dehydratase small subunit: leuD, ABWH89_06370.
  L-Glutamate => L-Glutamine. ATP + L-Glutamate + Ammonia <=> ADP + Orthophosphate + L-Glutamine (R00253, EC 6.3.1.2). Catalysed by glutamine synthetase: ABWH89_22735.
  L-Glutamine => L-Glutamate. 2 L-Glutamate + NADP+ <=> L-Glutamine + 2-Oxoglutarate + NADPH + H+ (R00114, EC 1.4.1.13). Catalysed by glutamate synthase (NADPH) large chain: gltB (ABWH89_07535).
  Glycine <=> L-Serine. 5,10-Methylenetetrahydrofolate + Glycine + H2O <=> Tetrahydrofolate + L-Serine (R00945, EC 2.1.2.1). Catalysed by glycine hydroxymethyltransferase: glyA (ABWH89_17475).
  (S)-1-Pyrroline-5-carboxylate => L-Proline. L-Proline + NAD+ <=> (S)-1-Pyrroline-5-carboxylate + NADH + H+ (R01248, EC 1.5.1.2). Catalysed by pyrroline-5-carboxylate reductase: proC.
  O-Phospho-L-serine => L-Cysteine. O-Phospho-L-serine + Hydrogen sulfide <=> L-Cysteine + Orthophosphate (R07274, EC 2.5.1.47). Catalysed by cysteine synthase: cysK.

## Modules complete in this genome
  Valine/isoleucine biosynthesis, pyruvate => valine / 2-oxobutanoate => isoleucine (M00019)
  Cysteine biosynthesis, serine => cysteine (M00021)
  Shikimate pathway, phosphoenolpyruvate + erythrose-4P => chorismate (M00022)
  Tryptophan biosynthesis, chorismate => tryptophan (M00023)
  Ornithine biosynthesis, glutamate => ornithine (M00028)
  Citrate cycle, first carbon oxidation, oxaloacetate => 2-oxoglutarate (M00010)
  Glycolysis, core module involving three-carbon compounds (M00002)
  Pentose phosphate pathway, non-oxidative phase, fructose-6P => ribose-5P (M00007)
  Proline biosynthesis, glutamate => proline (M00015)
  Lysine biosynthesis, succinyl-DAP pathway, aspartate => lysine (M00016)
  Isoleucine biosynthesis, threonine => 2-oxobutanoate => isoleucine (M00570)
  Leucine biosynthesis, 2-oxoisovalerate => 2-oxoisocaproate (M00432)
